One subsystem of SRR9220460.asm1 (Gibbons-Lab/2021_microbiome_course_data), a genome-scale metabolic model of an organism or community that the file does not name: 98 reactions and 67 genes.
The model file names no subsystems; reactions are grouped by the subsystem or pathway that their identifiers have in BiGG, VMH, KEGG or MetaCyc, so a group may be only a fragment of its pathway.

- Adenosine + H2O + H+ => Inosine + Ammonium in the cytosol. Adenosine deaminase (EC 3.5.4.4), encoded by k141_232_51.
- H2O + Inosine => Hypoxanthine + D-Ribose in the cytosol. Inosine hydrolase (EC 3.2.2.1, 3.2.2.2, 3.2.2.8), encoded by k141_234_38.
- H2O + Hypoxanthine + NAD+ => H+ + NADH + Xanthine in the cytosol. Hypoxanthine dehydrogenase (EC 1.17.1.4), encoded by k141_149_4 or k141_149_6 or k141_149_8 or k141_33_7 or k141_33_8 or k141_33_9 or k141_82_35 or (k141_149_4 and k141_149_5) or (k141_149_4 and k141_149_6) or (k141_33_7 and k141_33_8) or (k141_149_4 and k141_149_5 and k141_149_6).
- Phosphate + Xanthosine <=> Alpha-D-Ribose 1-phosphate + Xanthine in the cytosol. Purine-nucleoside phosphorylase (Xanthosine) (EC 2.4.2.-, 2.4.2.1), encoded by k141_456_9.
- Adenosine + Phosphate <=> Adenine + Alpha-D-Ribose 1-phosphate in the cytosol. Purine-nucleoside phosphorylase (Adenosine) (EC 2.4.2.1), encoded by k141_232_32 or k141_456_9.
- Adenine + H2O + H+ => Hypoxanthine + Ammonium in the cytosol. Adenine deaminase (EC 3.5.4.2), encoded by k141_258_36.
- Hypoxanthine + 5-Phospho-alpha-D-ribose 1-diphosphate => IMP + Diphosphate in the cytosol. Hypoxanthine phosphoribosyltransferase (Hypoxanthine) (EC 2.4.2.8), encoded by k141_472_23.
- Inosine + Phosphate <=> Hypoxanthine + Alpha-D-Ribose 1-phosphate in the cytosol. Purine-nucleoside phosphorylase (Inosine) (EC 2.4.2.1, 2.4.2.15), encoded by k141_456_9.
- Deoxyinosine + Phosphate <=> 2-Deoxy-D-ribose 1-phosphate + Hypoxanthine in the cytosol. Purine-nucleoside phosphorylase (Deoxyinosine) (EC 2.4.2.1, 2.4.2.4), encoded by k141_456_9.
- Deoxyuridine + Phosphate <=> 2-Deoxy-D-ribose 1-phosphate + Uracil in the cytosol. Deoxyuridine phosphorylase (EC 2.4.2.1, 2.4.2.2, 2.4.2.3, 2.4.2.4), encoded by k141_309_23 or k141_456_9.
- Deoxyadenosine + Phosphate <=> 2-Deoxy-D-ribose 1-phosphate + Adenine in the cytosol. Purine-nucleoside phosphorylase (Deoxyadenosine) (EC 2.4.2.1), encoded by k141_456_9.
- Deoxyguanosine + Phosphate <=> 2-Deoxy-D-ribose 1-phosphate + Guanine in the cytosol. Purine-nucleoside phosphorylase (Deoxyguanosine) (EC 2.4.2.1, 2.4.2.4), encoded by k141_456_9.
- Guanine + H2O + H+ => Ammonium + Xanthine in the cytosol. Guanine deaminase (EC 3.5.4.3), encoded by k141_7_3.
- H2O + NAD+ + Xanthine => H+ + NADH + Urate in the cytosol. Xanthine dehydrogenase (EC 1.17.1.4), encoded by k141_149_4 or k141_149_8 or k141_33_7 or k141_33_8 or (k141_149_4 and k141_149_5) or (k141_149_4 and k141_149_6) or (k141_149_4 and k141_149_5 and k141_149_6).
- 5-Phospho-alpha-D-ribose 1-diphosphate + Xanthine => Diphosphate + Xanthosine 5'-phosphate in the cytosol. Xanthine phosphoribosyltransferase (EC 2.4.2.22, 2.4.2.8), encoded by k141_472_23 or k141_93_10.
- Guanine + 5-Phospho-alpha-D-ribose 1-diphosphate => GMP + Diphosphate in the cytosol. Guanine phosphoribosyltransferase (EC 2.4.2.22, 2.4.2.7, 2.4.2.8), encoded by k141_434_31 or k141_472_23.
- ATP + GMP <=> ADP + GDP in the cytosol. Guanylate kinase (GMP:ATP) (EC 2.7.4.8), encoded by k141_301_47.
- Guanosine + Phosphate <=> Guanine + Alpha-D-Ribose 1-phosphate in the cytosol. Purine-nucleoside phosphorylase (Guanosine) (EC 2.4.2.1, 2.4.2.15), encoded by k141_456_9.
- Phosphate + Uridine <=> Alpha-D-Ribose 1-phosphate + Uracil in the cytosol. Pyrimidine-nucleoside phosphorylase (uracil) (EC 2.4.2.2, 2.4.2.3), encoded by k141_309_23.
- 5,6-dihydrouracil + NAD+ <=> H+ + NADH + Uracil in the cytosol. Dihydrouracil dehydrogenase (NAD) (EC 1.3.1.1), encoded by k141_149_9.
- 5-Phospho-alpha-D-ribose 1-diphosphate + Uracil => Diphosphate + UMP in the cytosol. Uracil phosphoribosyltransferase (EC 2.4.2.9), encoded by k141_384_16.
- ATP + UMP <=> ADP + UDP in the cytosol. UMP kinase (EC 2.7.4.14, 2.7.4.22, 2.7.4.4), encoded by k141_301_10 or k141_52_48 or k141_55_4 or (k141_301_10 and k141_55_4).
- Adenine + 5-Phospho-alpha-D-ribose 1-diphosphate => AMP + Diphosphate in the cytosol. Adenine phosphoribosyltransferase (EC 2.4.2.7, 2.4.2.8), encoded by k141_434_31 or k141_472_23.
- AMP + ATP <=> 2 ADP in the cytosol. Adenylate kinase (EC 2.7.4.3), encoded by k141_93_23.
- AMP + GTP <=> ADP + GDP in the cytosol. Adentylate kinase (GTP) (EC 2.7.4.10, 2.7.4.4), encoded by k141_301_47 or k141_93_23.
- ATP => CAMP + Diphosphate in the cytosol. Adenylate cyclase (EC 4.6.1.1), encoded by k141_379_4.
- CAMP + H2O => AMP + H+ in the cytosol. 3',5'-cyclic-nucleotide phosphodiesterase (EC 3.1.4.17, 3.1.4.53), encoded by k141_165_24 or k141_282_24.
- Adenosine + ATP => ADP + AMP + H+ in the cytosol. Adenosine kinase (EC 2.7.1.20, 2.7.1.74), encoded by k141_93_23.
- ADPribose + H2O => AMP + 2 H+ + Alpha-D-Ribose 5-phosphate in the cytosol. ADPribose diphosphatase (EC 3.6.1.13), encoded by k141_104_12 or k141_176_7.
- 2 ATP + H+ => P1,P4-Bis(5'-adenosyl) tetraphosphate + Diphosphate in the cytosol. Ap4A synthetase (EC 2.7.7), encoded by k141_175_7 or k141_82_29.
- P1,P4-Bis(5'-adenosyl) tetraphosphate + H2O => 2 ADP + 2 H+ in the cytosol. Ap4A hydrolase (EC 3.6.1.41), no gene assigned.
- ATP + H2O + H+ => ITP + Ammonium in the cytosol. ATP amine hydrolysis (spontaneous) (EC 3.5.4.17, 3.5.4.18), spontaneous (no gene).
- AMP + ITP <=> ADP + IDP in the cytosol. Adentylate kinase (ITP), encoded by k141_93_23.
- H2O + ITP => H+ + IDP + Phosphate in the cytosol. Nucleoside-triphosphatase (ITP) (EC 3.6.1.5), encoded by k141_193_27.
- H2O + ITP => H+ + IMP + Diphosphate in the cytosol. Nucleoside triphosphate pyrophosphorylase (itp) (EC 3.6.1.-, 3.6.1.8, 3.6.1.9), encoded by k141_456_6.
- Cytosine + H2O + H+ => Ammonium + Uracil in the cytosol. Cytosine deaminase (EC 3.5.4.1), encoded by k141_232_51.
- Cytidine + H2O + H+ => Ammonium + Uridine in the cytosol. Cytidine deaminase (EC 3.5.4.5), encoded by k141_309_22.
- ATP + Uridine => ADP + H+ + UMP in the cytosol. Uridine kinase  ATPUridine (EC 2.7.1.213, 2.7.1.48), encoded by k141_472_9.
- GTP + Uridine => GDP + H+ + UMP in the cytosol. Uridine kinase (GTP:Uridine) (EC 2.7.1.48), encoded by k141_472_9.
- ATP + Cytidine => ADP + CMP + H+ in the cytosol. ATP:cytidine 5'-phosphotransferase (EC 2.7.1.213, 2.7.1.48), encoded by k141_472_9.
- Cytidine + GTP => CMP + GDP + H+ in the cytosol. Cytidine kinase (GTP) (EC 2.7.1.213, 2.7.1.48), encoded by k141_472_9.
- ATP + CMP <=> ADP + CDP in the cytosol. Cytidylate kinase (CMP) (EC 2.7.4.14, 2.7.4.25), encoded by k141_301_10 or k141_52_48.
- ATP + CDP <=> ADP + CTP in the cytosol. Nucleoside-diphosphate kinase (ATP:CDP) (EC 2.7.4.6), encoded by k141_179_6 or k141_93_23.
- CTP + H2O => CDP + H+ + Phosphate in the cytosol. Nucleoside-triphosphatase (CTP) (EC 3.6.1.15, 3.6.1.5), encoded by k141_193_27 or k141_456_6.
- CDP + H+ + Phosphoenolpyruvate => CTP + Pyruvate in the cytosol. Pyruvate kinase(4) (EC 2.7.1.40), encoded by k141_179_6.
- CTP + H2O => CMP + H+ + Diphosphate in the cytosol. Nucleoside triphosphate pyrophosphorylase (ctp) (EC 3.6.1.65, 3.6.1.8, 3.6.1.9), encoded by k141_176_7 or k141_282_22.
- CTP + Reduced thioredoxin => DCTP + H2O + Oxidized thioredoxin in the cytosol. Ribonucleoside triphosphate reductase  CTP (EC 1.17.4.2), encoded by k141_280_21 or k141_305_23 or (k141_280_21 and k141_449_37).
- ATP + DCDP <=> ADP + DCTP in the cytosol. Nucleoside-diphosphate kinase (ATP:dCDP) (EC 2.7.4.6), encoded by k141_93_23.
- DCTP + H2O => DCMP + H+ + Diphosphate in the cytosol. Nucleoside triphosphate pyrophosphorylase (dctp) (EC 3.6.1.12, 3.6.1.65, 3.6.1.9), encoded by k141_176_7 or k141_282_22.
- ATP + DCMP <=> ADP + DCDP in the cytosol. Cytidylate kinase (dCMP) (EC 2.7.4.13, 2.7.4.14, 2.7.4.25), encoded by k141_301_10.
- DCMP + H2O => Deoxycytidine + Phosphate in the cytosol. 5'-nucleotidase (dCMP) (EC 3.1.3.5, 3.1.3.89), no gene assigned.
- Deoxycytidine + H2O + H+ => Deoxyuridine + Ammonium in the cytosol. Deoxycytidine deaminase (EC 3.5.4.5), encoded by k141_309_22.
- CTP + Flavodoxin (reduced) - obsolete => DCTP + Flavodoxin (oxidized) - obsolete + H2O in the cytosol. Ribonucleoside-triphosphate reductase (CTP) (flavodoxin), encoded by k141_280_21 or (k141_280_21 and k141_449_37).
- CDP + Reduced thioredoxin => DCDP + H2O + Oxidized thioredoxin in the cytosol. Ribonucleoside-diphosphate reductase (CDP) (EC 1.17.4.1), encoded by k141_169_7 or k141_240_18 or k141_267_3 or k141_305_23.
- Deoxyadenosine + H2O + H+ => Deoxyinosine + Ammonium in the cytosol. Deoxyadenosine deaminase (EC 3.5.4.4), encoded by k141_232_51.
- 2 GTP => Cyclic diguanosine monophosphate + 2 Diphosphate in the cytosol. Diguanylate cyclase, encoded by k141_149_33 or k141_165_24 or k141_170_5 or k141_227_18 or k141_229_58 or k141_282_24 or k141_289_34 or k141_292_6 or k141_57_50 or k141_81_37.
- GTP + 2 H2O => GMP + 2 H+ + 2 Phosphate in the cytosol. GTP diphosphohydrolase (EC 3.6.1.5), encoded by k141_434_30.
- GTP + H2O + H+ => Ammonium + XTP in the cytosol. GTP amine hydrolysis (spontaneous), spontaneous (no gene).
- H2O + XTP => H+ + Diphosphate + Xanthosine 5'-phosphate in the cytosol. Nucleoside triphosphate pyrophosphorylase (xtp) (EC 3.6.1.-, 3.6.1.66), encoded by k141_456_6.
- GTP => 3',5'-Cyclic GMP + Diphosphate in the cytosol. Guanylate cyclase (EC 4.6.1.1, 4.6.1.2), encoded by k141_149_33 or k141_165_24.
- 3',5'-Cyclic GMP + H2O => GMP + H+ in the cytosol. 3',5'-cyclic-nucleotide phosphodiesterase (EC 3.1.4.17, 3.1.4.35), encoded by k141_165_24 or k141_282_24.
- 5-Phosphoguanylyl(3->5)guanosine + H2O => 2 GMP + H+ in the cytosol. Linear diguanylate phosphodiesterase, encoded by k141_282_24.
- ATP + GDP <=> ADP + GTP in the cytosol. Nucleoside-diphosphate kinase (ATP:GDP) (EC 2.7.4.6), encoded by k141_179_6 or k141_93_23.
- ATP + UDP <=> ADP + UTP in the cytosol. Nucleoside-diphosphate kinase (ATP:UDP) (EC 2.7.4.6), encoded by k141_93_23.
- H2O + UTP => H+ + Diphosphate + UMP in the cytosol. Nucleoside triphosphate pyrophosphorylase (utp) (EC 3.6.1.8, 3.6.1.9), encoded by k141_171_26.
- Reduced thioredoxin + UTP => DUTP + H2O + Oxidized thioredoxin in the cytosol. Ribonucleoside triphosphate reductase  UTP (EC 1.17.4.2), encoded by k141_280_21 or k141_305_23 or (k141_280_21 and k141_449_37).
- DUTP + H2O => DUMP + H+ + Diphosphate in the cytosol. DUTP diphosphatase (EC 3.6.1.-, 3.6.1.23, 3.6.1.9), encoded by k141_176_7 or k141_449_36 or k141_80_10.
- DUMP + 5,10-Methylenetetrahydrofolate => 7,8-Dihydrofolate + DTMP in the cytosol. Thymidylate synthase (EC 2.1.1.45), encoded by k141_203_14.
- ATP + DTMP <=> ADP + DTDP in the cytosol. DTMP kinase (EC 2.7.4.12, 2.7.4.13, 2.7.4.9), no gene assigned.
- ATP + DTDP <=> ADP + DTTP in the cytosol. Nucleoside-diphosphate kinase (ATP:dTDP) (EC 2.7.4.6), encoded by k141_93_23.
- DTTP + H2O => DTMP + H+ + Diphosphate in the cytosol. Nucleoside triphosphate pyrophosphorylase (dttp) (EC 3.6.1.19, 3.6.1.9), encoded by k141_171_26 or k141_176_7.
- ATP + DUMP <=> ADP + DUDP in the cytosol. Uridylate kinase (dUMP) (EC 2.7.4.13, 2.7.4.4, 2.7.4.9), encoded by k141_301_10 or k141_464_5 or k141_55_4.
- ATP + DUDP <=> ADP + DUTP in the cytosol. Nucleoside-diphosphate kinase (ATP:dUDP) (EC 2.7.4.6), encoded by k141_93_23.
- Flavodoxin (reduced) - obsolete + UTP => DUTP + Flavodoxin (oxidized) - obsolete + H2O in the cytosol. Ribonucleoside-triphosphate reductase (UTP) (flavodoxin), encoded by k141_280_21 or (k141_280_21 and k141_449_37).
- ATP + H+ + Nicotinate D-ribonucleotide <=> Deamino-NAD+ + Diphosphate in the cytosol. Nicotinate-nucleotide adenylyltransferase (EC 2.7.7.1, 2.7.7.18), encoded by k141_170_18.
- GTP + H2O => GDP + H+ + Phosphate in the cytosol. Nucleoside-triphosphatase (GTP) (EC 3.6.1.15, 3.6.1.5, 3.6.5.1, 3.6.5.2, 3.6.5.3, 3.6.5.4, 3.6.5.5, 3.6.5.6), encoded by k141_169_8 or k141_193_27 or k141_384_31 or k141_449_44 or k141_456_6 or k141_9_20 or (k141_301_54 and k141_384_31 and k141_384_32 and k141_456_6).
- GTP + H2O => GMP + H+ + Diphosphate in the cytosol. Nucleoside triphosphate pyrophosphorylase (gtp) (EC 3.6.1.-, 3.6.1.8, 3.6.1.9), encoded by k141_176_7.
- GTP + H2O => Guanosine + Inorganic triphosphate in the cytosol. Nucleoside triphosphate tripolyhydrolase, encoded by k141_472_14.
- H+ + Phosphoenolpyruvate + UDP => Pyruvate + UTP in the cytosol. Pyruvate kinase(2) (EC 2.7.1.40), encoded by k141_179_6.
- GDP + H+ + Phosphoenolpyruvate => GTP + Pyruvate in the cytosol. Pyruvate kinase(3) (EC 2.7.1.40), encoded by k141_179_6.
- ADP + Reduced thioredoxin => DADP + H2O + Oxidized thioredoxin in the cytosol. Ribonucleoside-diphosphate reductase (ADP) (EC 1.17.4.1), encoded by k141_169_7 or k141_240_18 or k141_267_3 or k141_305_23.
- ATP + DAMP <=> ADP + DADP in the cytosol. Deoxyadenylate kinase (EC 2.7.4.11, 2.7.4.13, 2.7.4.3), encoded by k141_93_23.
- ATP + DADP <=> ADP + DATP in the cytosol. Nucleoside-diphosphate kinase (ATP:dADP) (EC 2.7.4.6), encoded by k141_93_23.
- DATP + H2O + H+ => DITP(4-) + Ammonium in the cytosol. DATP amine hydrolysis (spontaneous), spontaneous (no gene).
- DITP(4-) + H2O => DIMP C10H12N4O7P + H+ + Diphosphate in the cytosol. Nucleoside triphosphate pyrophosphorylase (ditp) (EC 3.6.1.-, 3.6.1.66), encoded by k141_456_6.
- DIMP C10H12N4O7P + H2O => Deoxyinosine + Phosphate in the cytosol. 5'-nucleotidase (dIMP), no gene assigned.
- DATP + H2O => DAMP + H+ + Diphosphate in the cytosol. Nucleoside triphosphate pyrophosphorylase (datp) (EC 3.6.1.19, 3.6.1.9), encoded by k141_288_4.
- GDP + Reduced thioredoxin => DGDP + H2O + Oxidized thioredoxin in the cytosol. Ribonucleoside-diphosphate reductase (GDP) (EC 1.17.4.1), encoded by k141_169_7 or k141_240_18 or k141_267_3 or k141_305_23.
- ATP + DGMP <=> ADP + DGDP in the cytosol. Deoxyguanylate kinase (dGMP:ATP) (EC 2.7.4.12, 2.7.4.13, 2.7.4.8), encoded by k141_301_47.
- ATP + DGDP <=> ADP + DGTP in the cytosol. Nucleoside-diphosphate kinase (ATP:dGDP) (EC 2.7.4.6), encoded by k141_93_23.
- DGTP + H2O => DGMP + H+ + Diphosphate in the cytosol. Nucleoside triphosphate pyrophosphorylase (dgtp) (EC 3.6.1.-, 3.6.1.19, 3.6.1.9), encoded by k141_176_7.
- DGTP + H2O => Deoxyguanosine + Inorganic triphosphate in the cytosol. Nucleoside triphosphate tripolyhydrolase (EC 3.1.5.1), encoded by k141_472_14.
- Reduced thioredoxin + UDP => DUDP + H2O + Oxidized thioredoxin in the cytosol. Ribonucleoside-diphosphate reductase (UDP) (EC 1.17.4.1), encoded by k141_169_7 or k141_240_18 or k141_267_3 or k141_305_23.
- ATP + Reduced thioredoxin => DATP + H2O + Oxidized thioredoxin in the cytosol. Ribonucleoside triphosphate reductase  ATP (EC 1.17.4.2), encoded by k141_280_21 or k141_305_23 or (k141_280_21 and k141_449_37).
- ATP + Flavodoxin (reduced) - obsolete => DATP + Flavodoxin (oxidized) - obsolete + H2O in the cytosol. Ribonucleoside-triphosphate reductase (ATP) (flavodoxin), encoded by k141_280_21 or (k141_280_21 and k141_449_37).
- GTP + Reduced thioredoxin => DGTP + H2O + Oxidized thioredoxin in the cytosol. Ribonucleoside triphosphate reductase  GTP (EC 1.17.4.2), encoded by k141_280_21 or k141_305_23 or (k141_280_21 and k141_449_37).
- Flavodoxin (reduced) - obsolete + GTP => DGTP + Flavodoxin (oxidized) - obsolete + H2O in the cytosol. Ribonucleoside-triphosphate reductase (GTP) (flavodoxin), encoded by k141_280_21 or (k141_280_21 and k141_449_37).
- H2O + Xanthosine => D-Ribose + Xanthine in the cytosol. Xanthosine hydrolase (EC 3.2.2.1), encoded by k141_234_38.

Genes: k141_232_51, k141_258_36, k141_93_23, k141_301_47, k141_379_4, k141_104_12, k141_176_7, k141_434_31, k141_472_23, k141_175_7, k141_82_29, k141_309_22, k141_472_9, k141_301_10, k141_52_48, k141_149_33, k141_165_24, k141_170_5, k141_227_18, k141_229_58, k141_282_24, k141_289_34, k141_292_6, k141_57_50, k141_81_37, k141_149_9, k141_309_23, k141_456_9, k141_449_36, k141_80_10, k141_434_30, k141_7_3, k141_149_4, k141_149_6, k141_149_8, k141_33_7, k141_33_8, k141_33_9, k141_82_35, k141_149_5, k141_234_38, k141_179_6, k141_170_18, k141_193_27, k141_169_8, k141_384_31, k141_449_44, k141_456_6, k141_9_20, k141_301_54, k141_384_32, k141_282_22, k141_288_4, k141_171_26, k141_472_14, k141_232_32, k141_169_7, k141_240_18, k141_267_3, k141_305_23, k141_280_21, k141_449_37, k141_203_14, k141_55_4, k141_384_16, k141_464_5, k141_93_10

Subsystem: Nucleotide Salvage Pathway